Purine metabolism in Ligilactobacillus aviarius
Subsystem of Lactobacillus aviarius strain UMNLAv98 (Tjmoutinho/Lactobacillus), a genome-scale metabolic model of Ligilactobacillus aviarius. It holds 40 reactions and 33 genes.
The model file names no subsystems; reactions are grouped by the subsystem or pathway that their identifiers have in BiGG, VMH, KEGG or MetaCyc, so a group may be only a fragment of its pathway.

1. ATP phosphohydrolase (protein-secreting) (rxn00062_c), EC 3.6.1.15, 3.6.1.3, 3.6.1.5
   H2O + ATP => ADP + Phosphate + H+  (cytosol)
   Genes: 1606__SBML_DOT?SBML_DOT__peg_._271

2. guanosine-3',5'-bis(diphosphate) 3'-diphosphohydrolase (rxn00242_c), EC 3.1.7.2
   H2O + Guanosine 3',5'-bis(diphosphate) => PPi + GDP  (cytosol)
   Genes: 1606__SBML_DOT?SBML_DOT__peg_._1130

3. ATP:AMP phosphotransferase (rxn00097_c), EC 2.7.4.3
   ATP + AMP + H+ <=> 2 ADP  (cytosol)
   Genes: 1606__SBML_DOT?SBML_DOT__peg_._756

4. ATP:deoxyguanosine 5'-phosphotransferase (rxn01444_c), EC 2.7.1.113
   ATP + Deoxyguanosine <=> ADP + H+ + dGMP  (cytosol)
   Genes: ((1606__SBML_DOT?SBML_DOT__peg_._1022 or 1606__SBML_DOT?SBML_DOT__peg_._604) and (1606__SBML_DOT?SBML_DOT__peg_._1022 or 1606__SBML_DOT?SBML_DOT__peg_._604)) or (1606__SBML_DOT?SBML_DOT__peg_._1022 or 1606__SBML_DOT?SBML_DOT__peg_._604)

5. ATP:(d)GMP phosphotransferase (rxn01509_c), EC 2.7.4.12, 2.7.4.8
   ATP + H+ + dGMP <=> ADP + dGDP  (cytosol)
   Genes: 1606__SBML_DOT?SBML_DOT__peg_._520 or 1606__SBML_DOT?SBML_DOT__peg_._520

6. Adenosine ribohydrolase (rxn00927_c), EC 3.2.2.1, 3.2.2.7, 3.2.2.8
   H2O + Adenosine <=> D-Ribose + Adenine  (cytosol)
   Genes: 1606__SBML_DOT?SBML_DOT__peg_._1120 or 1606__SBML_DOT?SBML_DOT__peg_._723

7. Xanthosine ribohydrolase (rxn01545_c), EC 3.2.2.1, 3.2.2.8
   H2O + Xanthosine <=> D-Ribose + XAN  (cytosol)
   Genes: 1606__SBML_DOT?SBML_DOT__peg_._1120 or 1606__SBML_DOT?SBML_DOT__peg_._723

8. Inosine ribohydrolase (rxn01299_c), EC 3.2.2.1, 3.2.2.2, 3.2.2.8
   H2O + Inosine <=> D-Ribose + HYXN  (cytosol)
   Genes: 1606__SBML_DOT?SBML_DOT__peg_._1120 or 1606__SBML_DOT?SBML_DOT__peg_._723

9. Guanosine ribohydrolase (rxn01226_c), EC 3.2.2.1, 3.2.2.8
   H2O + Guanosine <=> D-Ribose + Guanine  (cytosol)
   Genes: 1606__SBML_DOT?SBML_DOT__peg_._1120 or 1606__SBML_DOT?SBML_DOT__peg_._723

10. GMP:diphosphate 5-phospho-alpha-D-ribosyltransferase (rxn00915_c), EC 2.4.2.22, 2.4.2.7, 2.4.2.8
   PRPP + Guanine => PPi + H+ + GMP  (cytosol)
   Genes: 1606__SBML_DOT?SBML_DOT__peg_._1058

11. inosine-5'-phosphate:NADP+ oxidoreductase (aminating) (rxn00837_c), EC 1.6.6.8, 1.7.1.7
   NADPH + 2 H+ + GMP => NADP + NH3 + IMP  (cytosol)
   Genes: 1606__SBML_DOT?SBML_DOT__peg_._1547

12. IMP:L-aspartate ligase (GDP-forming) (rxn00838_c), EC 6.3.4.4
   GTP + L-Aspartate + IMP => Phosphate + GDP + 2 H+ + Adenylosuccinate  (cytosol)
   Genes: 1606__SBML_DOT?SBML_DOT__peg_._107

13. N6-(1,2-dicarboxyethyl)AMP AMP-lyase (fumarate-forming) (rxn00800_c), EC 4.3.2.2
   Adenylosuccinate <=> AMP + Fumarate  (cytosol)
   Genes: 1606__SBML_DOT?SBML_DOT__peg_._108 or 1606__SBML_DOT?SBML_DOT__peg_._108

14. 1-(5'-Phosphoribosyl)-5-amino-4-(N-succinocarboxamide)-imidazole AMP-lyase (rxn03136_c), EC 4.3.2.2
   SAICAR <=> H+ + Fumarate + AICAR  (cytosol)
   Genes: 1606__SBML_DOT?SBML_DOT__peg_._108 or 1606__SBML_DOT?SBML_DOT__peg_._108

15. 10-Formyltetrahydrofolate:5'-phosphoribosyl-5-amino-4-imidazolecarboxamide formyltransferase (rxn03137_c), EC 2.1.2.3
   10-Formyltetrahydrofolate + AICAR <=> Tetrahydrofolate + FAICAR  (cytosol)
   Genes: 1606__SBML_DOT?SBML_DOT__peg_._1487 and 1606__SBML_DOT?SBML_DOT__peg_._1487

16. 10-Formyltetrahydrofolate:5'-phosphoribosylglycinamide formyltransferase (rxn03004_c), EC 2.1.2.2
   10-Formyltetrahydrofolate + GAR <=> H+ + Tetrahydrofolate + N-Formyl-GAR  (cytosol)
   Genes: 1606__SBML_DOT?SBML_DOT__peg_._1486 or 1606__SBML_DOT?SBML_DOT__peg_._1486

17. 5'-Phosphoribosylformylglycinamide:L-glutamine amido-ligase (ADP-forming) (rxn03084_c), EC 6.3.5.3
   H2O + ATP + L-Glutamine + N-Formyl-GAR => ADP + Phosphate + L-Glutamate + H+ + 5'-Phosphoribosylformylglycinamidine  (cytosol)
   Genes: 1606__SBML_DOT?SBML_DOT__peg_._1481 and 1606__SBML_DOT?SBML_DOT__peg_._1482 and 1606__SBML_DOT?SBML_DOT__peg_._1483

18. 2-(Formamido)-N1-(5-phosphoribosyl)acetamidine cyclo-ligase (ADP-forming) (rxn02937_c), EC 6.3.3.1
   ATP + 5'-Phosphoribosylformylglycinamidine <=> ADP + Phosphate + H+ + AIR  (cytosol)
   Genes: 1606__SBML_DOT?SBML_DOT__peg_._1485 or 1606__SBML_DOT?SBML_DOT__peg_._1485

19. IMP 1,2-hydrolase (decyclizing) (rxn00832_c), EC 2.1.2.3, 3.5.4.10
   H2O + IMP <=> FAICAR  (cytosol)
   Genes: 1606__SBML_DOT?SBML_DOT__peg_._1487 and 1606__SBML_DOT?SBML_DOT__peg_._1487

20. IMP:NAD+ oxidoreductase (rxn00834_c), EC 1.1.1.205
   H2O + NAD + IMP <=> NADH + H+ + XMP  (cytosol)
   Genes: 1606__SBML_DOT?SBML_DOT__peg_._844

21. Xanthosine-5'-phosphate:L-glutamine amido-ligase (AMP-forming) (rxn00917_c), EC 6.3.5.2
   H2O + ATP + L-Glutamine + XMP => PPi + AMP + L-Glutamate + 3 H+ + GMP  (cytosol)

22. ATP:GMP phosphotransferase (rxn00239_c), EC 2.7.4.8
   ATP + H+ + GMP <=> ADP + GDP  (cytosol)
   Genes: 1606__SBML_DOT?SBML_DOT__peg_._520 or 1606__SBML_DOT?SBML_DOT__peg_._520

23. IMP:diphosphate phospho-D-ribosyltransferase (rxn00836_c), EC 2.4.2.8
   PRPP + HYXN => PPi + H+ + IMP  (cytosol)
   Genes: 1606__SBML_DOT?SBML_DOT__peg_._1058

24. XMP:pyrophosphate phosphoribosyltransferase (rxn01544_c), EC 2.4.2.22, 2.4.2.8
   PRPP + XAN => PPi + H+ + XMP  (cytosol)
   Genes: 1606__SBML_DOT?SBML_DOT__peg_._1058 or 1606__SBML_DOT?SBML_DOT__peg_._1549

25. Adenine aminohydrolase (rxn00926_c), EC 3.5.4.2
   H2O + H+ + Adenine => NH3 + HYXN  (cytosol)
   Genes: 1606__SBML_DOT?SBML_DOT__peg_._888

26. AMP:diphosphate phospho-D-ribosyltransferase (rxn00139_c), EC 2.4.2.7, 2.4.2.8
   PRPP + Adenine => PPi + AMP + H+  (cytosol)
   Genes: 1606__SBML_DOT?SBML_DOT__peg_._500

27. 5-phosphoribosylamine:diphosphate phospho-alpha-D-ribosyltransferase (glutamate-amidating) (rxn00790_c), EC 2.4.2.14
   H2O + L-Glutamine + PRPP => PPi + L-Glutamate + H+ + 5-Phosphoribosylamine  (cytosol)
   Genes: 1606__SBML_DOT?SBML_DOT__peg_._1484

28. 5-Phospho-D-ribosylamine:glycine ligase (ADP-forming) (rxn02895_c), EC 6.3.4.13
   ATP + Glycine + 5-Phosphoribosylamine => ADP + Phosphate + H+ + GAR  (cytosol)
   Genes: 1606__SBML_DOT?SBML_DOT__peg_._1488

29. 1-(5-Phosphoribosyl)-5-amino-4-carboxyimidazole:L-aspartate ligase (ADP-forming) (rxn03147_c), EC 6.3.2.6
   ATP + L-Aspartate + 5'-Phosphoribosyl-4-carboxy-5-aminoimidazole => ADP + Phosphate + H+ + SAICAR  (cytosol)
   Genes: 1606__SBML_DOT?SBML_DOT__peg_._1480 or 1606__SBML_DOT?SBML_DOT__peg_._1485

30. ADPribose ribophosphohydrolase (rxn00775_c), EC 3.6.1.-, 3.6.1.13, 3.6.1.21
   H2O + ADPribose => AMP + 2 H+ + ribose-5-phosphate  (cytosol)
   Genes: 1606__SBML_DOT?SBML_DOT__peg_._1384

31. ATP:deoxyadenosine 5'-phosphotransferase (rxn01508_c), EC 2.7.1.76
   ATP + Deoxyadenosine <=> ADP + H+ + dAMP  (cytosol)
   Genes: (1606__SBML_DOT?SBML_DOT__peg_._1022 or 1606__SBML_DOT?SBML_DOT__peg_._604) and (1606__SBML_DOT?SBML_DOT__peg_._1022 or 1606__SBML_DOT?SBML_DOT__peg_._604)

32. ATP:dAMP phosphotransferase (rxn01127_c), EC 2.7.4.11, 2.7.4.3
   ATP + H+ + dAMP <=> ADP + dADP  (cytosol)
   Genes: 1606__SBML_DOT?SBML_DOT__peg_._756

33. 2'-Deoxyadenosine 5'-diphosphate:oxidized-thioredoxin 2'-oxidoreductase (rxn05231_c), EC 1.17.4.1
   ADP + trdrd => H2O + dADP + trdox  (cytosol)
   Genes: 1606__SBML_DOT?SBML_DOT__peg_._1525 and 1606__SBML_DOT?SBML_DOT__peg_._1526 and 1606__SBML_DOT?SBML_DOT__peg_._1527

34. ATP:GTP 3'-diphosphotransferase (rxn00303_c), EC 2.7.6.5
   ATP + GTP <=> AMP + 2 H+ + Guanosine 5'-triphosphate,3'-diphosphate  (cytosol)
   Genes: 1606__SBML_DOT?SBML_DOT__peg_._1130 or 1606__SBML_DOT?SBML_DOT__peg_._662

35. 2',3'-Cyclic AMP 3'-nucleotidohydrolase (rxn02521_c), EC 3.1.4.16
   H2O + 2',3'-Cyclic AMP => H+ + 3'-AMP  (cytosol)
   Genes: 1606__SBML_DOT?SBML_DOT__peg_._300

36. 2',3'-Cyclic GMP 3'-nucleotidohydrolase (rxn03483_c), EC 3.1.4.16
   H2O + 2',3'-Cyclic GMP => H+ + Gp  (cytosol)
   Genes: 1606__SBML_DOT?SBML_DOT__peg_._300

37. ATP:adenosine 5'-phosphotransferase (rxn00134_c), EC 2.7.1.20, 2.7.1.74
   ATP + Adenosine <=> ADP + AMP + H+  (cytosol)
   Genes: 1606__SBML_DOT?SBML_DOT__peg_._472

38. 2'-Deoxyguanosine 5'-diphosphate:oxidized-thioredoxin 2'-oxidoreductase (rxn05233_c), EC 1.17.4.1
   GDP + trdrd => H2O + dGDP + trdox  (cytosol)
   Genes: 1606__SBML_DOT?SBML_DOT__peg_._1525 and 1606__SBML_DOT?SBML_DOT__peg_._1526 and 1606__SBML_DOT?SBML_DOT__peg_._1527

39. 5-Hydroxyisourate amidohydrolase (rxn04453_c), EC 3.5.2.17
   H2O + 5-Hydroxyisourate => H+ + 5-Hydroxy-2-oxo-4-ureido-2,5-dihydro-1H-imidazole-5-carboxylate  (cytosol)
   Genes: 1606__SBML_DOT?SBML_DOT__peg_._1494

40. rxn04457 (rxn04457_c)
   5-Hydroxy-2-oxo-4-ureido-2,5-dihydro-1H-imidazole-5-carboxylate => CO2 + (R)-Allantoin  (cytosol)